A KEGG organism pathway
Organism: Exiguobacterium sp. Helios (Prokaryotes > Bacteria > Bacilli > Exiguobacterium)
Projected from a reference pathway through KEGG orthologs, so not all of it need apply to this organism.
Only part of this genome's gene assignments is listed here.

Reaction sequence 1:
1. Glycine + Lipoylprotein <=> [Protein]-S8-aminomethyldihydrolipoyllysine + CO2 (R03425, EC 1.4.4.2). Catalysed by glycine cleavage system P protein (glycine dehydrogenase) subunit 1: gcvPA (HNY42_06020).
2. [Protein]-S8-aminomethyldihydrolipoyllysine + Tetrahydrofolate <=> Dihydrolipoylprotein + 5,10-Methylenetetrahydrofolate + Ammonia (R04125, EC 2.1.2.10). Catalysed by glycine cleavage system T protein (aminomethyltransferase): gcvT (HNY42_06015).
3. Dihydrolipoylprotein <=> Lipoylprotein. Dihydrolipoylprotein + NAD+ <=> Lipoylprotein + NADH + H+ (R03815, EC 1.8.1.4). Catalysed by dihydrolipoyl dehydrogenase: HNY42_03415.
4. From the substrate of step 2: Glycine + Tetrahydrofolate => Ammonia + 5,10-Methylenetetrahydrofolate. Glycine + Tetrahydrofolate + NAD+ <=> 5,10-Methylenetetrahydrofolate + Ammonia + CO2 + NADH + H+ (R01221, EC 1.4.1.27). Catalysed by glycine cleavage system P protein (glycine dehydrogenase) subunit 1: gcvPA; dihydrolipoyl dehydrogenase: HNY42_03415; glycine cleavage system T protein (aminomethyltransferase): gcvT; glycine cleavage system H protein: gcvH (HNY42_13490).

Reaction sequence 2 (genes listed for only part of it):
1. Octanoyl-[acp] => [Lipoyl-carrier protein E2]-N6-octanoyl-L-lysine. Reaction R12427.
2. [Lipoyl-carrier protein E2]-N6-octanoyl-L-lysine => Enzyme N6-(dihydrolipoyl)lysine. [Lipoyl-carrier protein E2]-N6-octanoyl-L-lysine + [Fe-S] cluster scaffold protein carrying a [4Fe-4S]2+ cluster + 2 S-Adenosyl-L-methionine + 2 Reduced [2Fe-2S] ferredoxin + 8 H+ <=> Enzyme N6-(dihydrolipoyl)lysine + [Fe-S] cluster scaffold protein + 2 Hydrogen sulfide + 4 Fe2+ + 2 L-Methionine + 2 5'-Deoxyadenosine + 2 Oxidized [2Fe-2S] ferredoxin (R12423, EC 2.8.1.8). Catalysed by lipoyl synthase: lipA (HNY42_13400).
3. From the substrate of step 1: Octanoyl-[acp] => [Glycine cleavage system H]-N6-octanoyl-L-lysine. Reaction R12428.
4. [Glycine cleavage system H]-N6-octanoyl-L-lysine => Dihydrolipoylprotein. [Glycine cleavage system H]-N6-octanoyl-L-lysine + [Fe-S] cluster scaffold protein carrying a [4Fe-4S]2+ cluster + 2 S-Adenosyl-L-methionine + 2 Reduced [2Fe-2S] ferredoxin + 8 H+ <=> Dihydrolipoylprotein + [Fe-S] cluster scaffold protein + 2 Hydrogen sulfide + 4 Fe2+ + 2 L-Methionine + 2 5'-Deoxyadenosine + 2 Oxidized [2Fe-2S] ferredoxin (R12424, EC 2.8.1.8). Catalysed by lipoyl synthase: lipA.

Further reactions:
Pyruvate + Thiamin diphosphate => 2-(alpha-Hydroxyethyl)thiamine diphosphate. Pyruvate + Thiamin diphosphate <=> 2-(alpha-Hydroxyethyl)thiamine diphosphate + CO2 (R00014, EC 1.2.4.1). Catalysed by pyruvate dehydrogenase E1 component subunit alpha: pdhA (HNY42_11850).
2-(alpha-Hydroxyethyl)thiamine diphosphate + Enzyme N6-(lipoyl)lysine <=> [Dihydrolipoyllysine-residue acetyltransferase] S-acetyldihydrolipoyllysine + Thiamin diphosphate (R03270, EC 1.2.4.1). Catalysed by pyruvate dehydrogenase E1 component subunit alpha: pdhA.
Enzyme N6-(dihydrolipoyl)lysine <=> Enzyme N6-(lipoyl)lysine. Enzyme N6-(dihydrolipoyl)lysine + NAD+ <=> Enzyme N6-(lipoyl)lysine + NADH + H+ (R07618, EC 1.8.1.4). Catalysed by dihydrolipoyl dehydrogenase: HNY42_03415.
Links Thiamin diphosphate + 3-Methyl-2-oxobutanoic acid and 2-Methyl-1-hydroxypropyl-ThPP. 3-Methyl-2-oxobutanoic acid + Thiamin diphosphate <=> 2-Methyl-1-hydroxypropyl-ThPP + CO2 (R07599, EC 1.2.4.4). Catalysed by 2-oxoisovalerate dehydrogenase E1 component subunit beta: HNY42_06170.
Links 2-Methyl-1-hydroxypropyl-ThPP + Enzyme N6-(lipoyl)lysine and Thiamin diphosphate + [Dihydrolipoyllysine-residue (2-methylpropanoyl)transferase] S-(2-methylpropanoyl)dihydrolipoyllysine. 2-Methyl-1-hydroxypropyl-ThPP + Enzyme N6-(lipoyl)lysine <=> [Dihydrolipoyllysine-residue (2-methylpropanoyl)transferase] S-(2-methylpropanoyl)dihydrolipoyllysine + Thiamin diphosphate (R07600, EC 1.2.4.4). Catalysed by 2-oxoisovalerate dehydrogenase E1 component subunit beta: HNY42_06170.
Links Thiamin diphosphate + 4-Methyl-2-oxopentanoate and 3-Methyl-1-hydroxybutyl-ThPP. 4-Methyl-2-oxopentanoate + Thiamin diphosphate <=> 3-Methyl-1-hydroxybutyl-ThPP + CO2 (R07601, EC 1.2.4.4). Catalysed by 2-oxoisovalerate dehydrogenase E1 component subunit beta: HNY42_06170.
Links 3-Methyl-1-hydroxybutyl-ThPP + Enzyme N6-(lipoyl)lysine and Thiamin diphosphate + [Dihydrolipoyllysine-residue (2-methylpropanoyl)transferase] S-(3-methylbutanoyl)dihydrolipoyllysine. 3-Methyl-1-hydroxybutyl-ThPP + Enzyme N6-(lipoyl)lysine <=> [Dihydrolipoyllysine-residue (2-methylpropanoyl)transferase] S-(3-methylbutanoyl)dihydrolipoyllysine + Thiamin diphosphate (R07602, EC 1.2.4.4). Catalysed by 2-oxoisovalerate dehydrogenase E1 component subunit beta: HNY42_06170.
Links Thiamin diphosphate + (S)-3-Methyl-2-oxopentanoic acid and 2-Methyl-1-hydroxybutyl-ThPP. (S)-3-Methyl-2-oxopentanoic acid + Thiamin diphosphate <=> 2-Methyl-1-hydroxybutyl-ThPP + CO2 (R07603, EC 1.2.4.4). Catalysed by 2-oxoisovalerate dehydrogenase E1 component subunit beta: HNY42_06170.
Links 2-Methyl-1-hydroxybutyl-ThPP + Enzyme N6-(lipoyl)lysine and Thiamin diphosphate + [Dihydrolipoyllysine-residue (2-methylpropanoyl)transferase] S-(2-methylbutanoyl)dihydrolipoyllysine. 2-Methyl-1-hydroxybutyl-ThPP + Enzyme N6-(lipoyl)lysine <=> [Dihydrolipoyllysine-residue (2-methylpropanoyl)transferase] S-(2-methylbutanoyl)dihydrolipoyllysine + Thiamin diphosphate (R07604, EC 1.2.4.4). Catalysed by 2-oxoisovalerate dehydrogenase E1 component subunit beta: HNY42_06170.
[Dihydrolipoyllysine-residue succinyltransferase] S-glutaryldihydrolipoyllysine => Enzyme N6-(dihydrolipoyl)lysine + Glutaryl-CoA. Glutaryl-CoA + Enzyme N6-(dihydrolipoyl)lysine <=> CoA + [Dihydrolipoyllysine-residue succinyltransferase] S-glutaryldihydrolipoyllysine (R02571, EC 2.3.1.61). Catalysed by 2-oxoglutarate dehydrogenase E2 component (dihydrolipoamide succinyltransferase): odhB (HNY42_10310).
[Dihydrolipoyllysine-residue succinyltransferase] S-succinyldihydrolipoyllysine => Succinyl-CoA + Enzyme N6-(dihydrolipoyl)lysine. Succinyl-CoA + Enzyme N6-(dihydrolipoyl)lysine <=> CoA + [Dihydrolipoyllysine-residue succinyltransferase] S-succinyldihydrolipoyllysine (R02570, EC 2.3.1.61). Catalysed by 2-oxoglutarate dehydrogenase E2 component (dihydrolipoamide succinyltransferase): odhB.
(R)-Lipoate => Lipoyl-AMP. ATP + (R)-Lipoate <=> Diphosphate + Lipoyl-AMP (R07770, EC 6.3.1.20). Catalysed by lipoate---protein ligase: HNY42_05180.
Octanoic acid => [Lipoyl-carrier protein E2]-N6-octanoyl-L-lysine. ATP + Octanoic acid + Lipoyl-carrier protein E2 <=> [Lipoyl-carrier protein E2]-N6-octanoyl-L-lysine + AMP + Diphosphate (R12429, EC 6.3.1.20). Catalysed by lipoate---protein ligase: HNY42_05180.
(R)-Lipoate => Lipoylprotein. ATP + (R)-Lipoate + Glycine cleavage system H <=> Lipoylprotein + AMP + Diphosphate (R12433, EC 6.3.1.20). Catalysed by lipoate---protein ligase: HNY42_05180.
Dihydrolipoate => Dihydrolipoyl-AMP. ATP + Dihydrolipoate <=> Dihydrolipoyl-AMP + Diphosphate (R12434). Catalysed by lipoate---protein ligase: HNY42_05180.
(R)-Lipoate => Enzyme N6-(lipoyl)lysine. ATP + (R)-Lipoate + Lipoyl-carrier protein E2 <=> Enzyme N6-(lipoyl)lysine + AMP + Diphosphate (R12449, EC 6.3.1.20). Catalysed by lipoate---protein ligase: HNY42_05180.

This pathway is Lipoic acid metabolism - Exiguobacterium sp. Helios.
KEGG pathway exh00785
Class: Metabolism > Metabolism of cofactors and vitamins

Modules complete in this genome:
Lipoic acid biosynthesis, animals and bacteria, octanoyl-ACP => dihydrolipoyl-H => dihydrolipoyl-E2 (M00883)
